One subsystem of AGORA2 Streptococcus agalactiae BSU260, a genome-scale metabolic model of Streptococcus agalactiae BSU260, version 2.01: 18 reactions and 23 genes.

1. Hexosaminidase, EC 3.2.1.52
   N,N-diacetylchitobiose + Water <=> 2 N-acetyl-D-glucosamine  (cytosol)
   Genes: SAG0100_RS115065

2. N-Acetylglucosamine Kinase, EC 2.7.1.59
   N-acetyl-D-glucosamine + ATP => N-acetyl-D-glucosamine 6-phosphate(2-) + ADP + proton  (cytosol)

3. N-Acetylglucosamine-6-Phosphate Deacetylase, EC 3.5.1.25
   N-acetyl-D-glucosamine 6-phosphate(2-) + Water => Acetate + D-Glucosamine 6-phosphate  (cytosol)
   Genes: nagA or SAG0100_RS120930

4. Glucosamine-6-Phosphate Deaminase, EC 3.5.99.6
   D-Glucosamine 6-phosphate + Water => D-Fructose 6-phosphate + Ammonium  (cytosol)
   Genes: WP_001263956.1 or SAG0100_RS114605

5. Glutamine-Fructose-6-Phosphate Transaminase, EC 2.6.1.16
   D-Fructose 6-phosphate + L-glutamine => D-Glucosamine 6-phosphate + L-glutamate  (cytosol)
   Genes: 1105231.3.1671.peg

6. N-acetylmannosamine 6-phosphate epimerase, EC 5.1.3.9
   N-acetyl-D-mannosamine 6-phosphate(2-) <=> N-acetyl-D-glucosamine 6-phosphate(2-)  (cytosol)
   Genes: SAG0100_RS116765 or WP_001120326.1

7. UDPglucosamine 4-epimerase
   UDP-glucosamine <=> UDP-galactosamine  (cytosol)
   Genes: SAG0100_RS116355

8. UDP-N-Acetylglucosamine Diphosphorylase, EC 2.7.7.23
   N-Acetyl-D-glucosamine 1-phosphate + proton + UTP => Diphosphate + UDP-N-acetyl-alpha-D-glucosamine(2-)  (cytosol)
   Genes: 1105231.3.1982_5_4.peg

9. UDP-N-acetylglucosamine 2-epimerase, EC 5.1.3.14
   UDP-N-acetyl-alpha-D-glucosamine(2-) <=> UDP-N-acetyl-D-mannosamine  (cytosol)
   Genes: SAG0100_RS117395 or WP_000717643.1

10. beta-1,4-N-acetylmannosaminyltransferase, EC 2.4.1.187
   UDP-N-acetyl-D-mannosamine + Undecaprenyl diphospho N-acetyl-glucosamine <=> N-Acetyl-beta-D-mannosaminyl-1,4-N-acetyl-D- glucosaminyldiphosphoundecaprenol + proton + UDP  (cytosol)

11. UDP-N-acetyl-D-glucosamine 2-epimerase (Hydrolysis), EC 3.2.1.183, 5.1.3.14, 5.1.3.7
   Water + UDP-N-acetyl-alpha-D-glucosamine(2-) <=> N-acetyl-D-mannosamine + proton + UDP  (cytosol)
   Genes: SAG0100_RS117395 or WP_000717643.1

12. N-acetylneuraminate synthase, EC 2.5.1.56, 4.1.3.19
   N-acetyl-D-mannosamine + Water + Phosphoenolpyruvate => N-acetylneuraminate + hydrogenphosphate  (cytosol)
   Genes: (SAG0100_RS117390 or WP_000262522.1) or WP_000003962.1

13. N-Acetylneuraminate lyase, EC 4.1.3.3
   N-acetylneuraminate => N-acetyl-D-mannosamine + Pyruvate  (cytosol)
   Genes: (SAG0100_RS116795 or WP_000654093.1) or (WP_000654093.1 or SAG0100_RS116795)

14. N-Acetyl-D-Mannosamine Kinase, EC 2.7.1.60
   N-acetyl-D-mannosamine + ATP => N-acetyl-D-mannosamine 6-phosphate(2-) + ADP + proton  (cytosol)
   Genes: SAG0100_RS116800

15. N-Acetylneuraminate 9-Phosphate Pyruvate-Lyase (Pyruvate-Phosphorylating), EC 2.5.1.57
   N-acetyl-D-mannosamine 6-phosphate(2-) + Water + Phosphoenolpyruvate => N-Acetylneuraminate 9-phosphate + hydrogenphosphate  (cytosol)
   Genes: WP_000003962.1

16. CMP Sialic Acid Synthase, EC 2.7.7.43
   N-acetylneuraminate + CTP => CMP-N-acetyl-beta-neuraminate(2-) + Diphosphate  (cytosol)
   Genes: SAG0100_RS117405

17. UDP-N-Acetylglucosamine 4-Epimerase, EC 5.1.3.7
   UDP-N-acetyl-alpha-D-glucosamine(2-) <=> UDP-N-acetyl-D-galactosamine(2-)  (cytosol)
   Genes: SAG0100_RS116355

18. UDP-N-acetylglucosamine 1-carboxyvinyltransferase (EC 2.5.1.7)
   Phosphoenolpyruvate + UDP-N-acetyl-alpha-D-glucosamine(2-) <=> hydrogenphosphate + UDP-N-acetyl-3-O-(1-carboxyvinyl)-D-glucosamine  (cytosol)
   Genes: WP_001226236.1 or SAG0100_RS114290 or WP_000357880.1 or SAG0100_RS114405

Genes: WP_000003962.1, SAG0100_RS117390, WP_000262522.1, SAG0100_RS116795, WP_000654093.1, nagA, SAG0100_RS120930, SAG0100_RS115065, SAG0100_RS116765, WP_001120326.1, SAG0100_RS116800, SAG0100_RS117405, SAG0100_RS116355, WP_001263956.1, SAG0100_RS114605, 1105231.3.1671.peg, SAG0100_RS117395, WP_000717643.1, WP_001226236.1, SAG0100_RS114290, WP_000357880.1, SAG0100_RS114405, 1105231.3.1982_5_4.peg

Subsystem: Aminosugar metabolism